Galactose metabolism - Lactobacillus delbrueckii subsp. bulgaricus ATCC 11842
KEGG pathway ldb00052
Organism: Lactobacillus delbrueckii subsp. bulgaricus ATCC 11842 (Prokaryotes > Bacteria > Bacilli > Lactobacillus)
Projected from a reference pathway through KEGG orthologs, so not all of it need apply to this organism.
Class: Metabolism > Carbohydrate metabolism

## UDP-Galf biosynthesis, UDP-Glc => UDP-Galf (module M01004, complete in this genome)
1. UDP-glucose <=> UDP-alpha-D-galactose (R00291, EC 5.1.3.2). Catalysed by UDP-glucose 4-epimerase: galE (Ldb1792).
2. UDP-alpha-D-galactose <=> UDP-alpha-D-galactofuranose (R00505, EC 5.4.99.9). Catalysed by UDP-galactopyranose mutase: glf1 (Ldb1949), glf2 (Ldb2002).

## Further reactions
- D-Tagatose 6-phosphate <=> D-Tagatose 1,6-bisphosphate. D-Tagatose 6-phosphate + ATP <=> D-Tagatose 1,6-bisphosphate + ADP (R03236, EC 2.7.1.11). Catalysed by 6-phosphofructokinase 1: pfk1 (Ldb0838); ATP-dependent phosphofructokinase / diphosphate-dependent phosphofructokinase: pfk2 (Ldb1772).
- D-Tagatose 6-phosphate <=> D-Tagatose 1,6-bisphosphate. CTP + D-Tagatose 6-phosphate <=> CDP + D-Tagatose 1,6-bisphosphate (R03237, EC 2.7.1.11). Catalysed by 6-phosphofructokinase 1: pfk1.
- D-Tagatose 6-phosphate <=> D-Tagatose 1,6-bisphosphate. UTP + D-Tagatose 6-phosphate <=> UDP + D-Tagatose 1,6-bisphosphate (R03238, EC 2.7.1.11). Catalysed by 6-phosphofructokinase 1: pfk1.
- D-Tagatose 6-phosphate <=> D-Tagatose 1,6-bisphosphate. ITP + D-Tagatose 6-phosphate <=> IDP + D-Tagatose 1,6-bisphosphate (R03239, EC 2.7.1.11). Catalysed by 6-phosphofructokinase 1: pfk1.
- Lactose => alpha-D-Glucose + D-Galactose. Lactose + H2O <=> alpha-D-Glucose + D-Galactose (R01678, EC 3.2.1.23). Catalysed by beta-galactosidase: lacZ (Ldb1201).
- alpha-D-Glucose <=> alpha-D-Glucose 6-phosphate. ATP + alpha-D-Glucose <=> ADP + alpha-D-Glucose 6-phosphate (R01786, EC 2.7.1.2). Catalysed by glucokinase: glcK (Ldb0119).
- Galactan => D-Galactose. Galactan + H2O <=> D-Galactose + Galactan (R01105, EC 3.2.1.23). Catalysed by beta-galactosidase: lacZ.
- Sucrose => D-Glucose + D-Fructose. Sucrose + H2O <=> D-Fructose + D-Glucose (R00801, EC 3.2.1.20). Catalysed by alpha-glucosidase: Ldb0196.
- D-Glucose 1-phosphate <=> UDP-glucose. UTP + D-Glucose 1-phosphate <=> Diphosphate + UDP-glucose (R00289, EC 2.7.7.9). Catalysed by UTP--glucose-1-phosphate uridylyltransferase: galU (Ldb0558).
- D-Glucose 1-phosphate <=> alpha-D-Glucose 6-phosphate (R00959, EC 5.4.2.2). Catalysed by phosphoglucomutase: pgm (Ldb1773).

## Modules complete in this genome
- UDP-Galf biosynthesis, UDP-Glc => UDP-Galf (M01004)
